One subsystem of Shigella_dysenteriae_M131649_SEED_model (yw595/SEED), a genome-scale metabolic model of Shigella dysenteriae M131649: 7 reactions and 13 genes.

1. L-1-Pyrroline-5-carboxylate:NAD+ oxidoreductase, EC 1.5.1.12
   2 H2O + NAD + 1-Pyrroline-5-carboxylate ⇌ NADH + L-Glutamate + H+  (cytosol)
   Genes: (peg.1008) or (peg.1009) or (peg.1010)

2. putrescine:2-oxoglutarate aminotransferase, EC 2.6.1.29
   2-Oxoglutarate + Putrescine ⇌ L-Glutamate + 4-Aminobutanal  (cytosol)
   Genes: (peg.4287) or (peg.4288)

3. N2-succinyl-L-ornithine:2-oxoglutarate 5-aminotransferase, EC 2.6.1.81
   2-Oxoglutarate + N2-Succinyl-L-ornithine ⇌ L-Glutamate + N-Succinyl-L-glutamate 5-semialdehyde  (cytosol)
   Genes: (peg.754) or (peg.755) or (peg.757)

4. N-succinyl-L-glutamate amidohydrolase, EC 3.5.1.96
   H2O + N-Succinyl-L-glutamate ⇌ L-Glutamate + Succinate  (cytosol)
   Genes: peg.762

5. N-succinyl-L-glutamate 5-semialdehyde:NAD+ oxidoreductase, EC 1.2.1.71
   H2O + NAD + N-Succinyl-L-glutamate 5-semialdehyde ⇌ NADH + 2 H+ + N-Succinyl-L-glutamate  (cytosol)
   Genes: peg.759

6. succinyl-CoA:L-arginine N2-succinyltransferase, EC 2.3.1.109
   L-Arginine + Succinyl-CoA → CoA + H+ + N2-Succinyl-L-arginine  (cytosol)
   Genes: peg.758

7. N2-succinyl-L-arginine iminohydrolase (decarboxylating), EC 3.5.3.23
   2 H2O + 2 H+ + N2-Succinyl-L-arginine → CO2 + 2 NH3 + N2-Succinyl-L-ornithine  (cytosol)
   Genes: (peg.760) or (peg.761)

Genes: peg.759, peg.1008, peg.1009, peg.1010, peg.4287, peg.4288, peg.754, peg.755, peg.757, peg.758, peg.762, peg.760, peg.761

Subsystem: Arginine and Ornithine Degradation